Butanoate metabolism in Leuconostoc lactis KACC 91922
Subsystem of AGORA2 Leuconostoc lactis KACC 91922, a genome-scale metabolic model of Leuconostoc lactis KACC 91922, version 2.01. It holds 3 reactions and 5 genes.
Reactions are grouped by the subsystem they have in other AGORA2 strains.

- (S)-2-Acetolactate + H+ → (R)-Acetoin + CO2 in the cytoplasm. acetolactate decarboxylase (EC 4.1.1.5), encoded by g.241841.CDS.636. MetaNetX MNXR79588.
- (R)-Acetoin + CoA + NAD+ ⇌ Acetaldehyde + Acetyl-CoA + H+ + NADH in the cytoplasm. acetoin dehydrogenase complex (EC 2.3.1.190), encoded by g.241841.CDS.987 and g.241841.CDS.144 and unknown gene and g.241841.CDS.738. MetaNetX MNXR9077.
- R R 2 3 Butanediol + NAD+ ⇌ (R)-Acetoin + H+ + NADH in the cytoplasm. R R butanediol dehydrogenase (EC 1.1.1.4), encoded by g.241841.CDS.1310. MetaNetX MNXR79587.